Cardiolipin Biosynthesis CL(i-13:0/i-19:0/i-17:0/i-12:0) (SMP0059383, PW060322)

Organism: Homo sapiens
Category: Disease

Summary
Cardiolipin (CL) is an important component of the inner mitochondrial membrane where it constitutes about 20% of the total lipid composition. It is essential for the optimal function of numerous enzymes that are involved in mitochondrial energy metabolism. (Wikipedia) Cardiolipin biosynthesis occurs mainly in the mitochondria, but there also exists an alternative synthesis route for CDP-diacylglycerol that takes place in the endoplasmic reticulum. This second route may supplement this pathway. All membrane-localized enzymes are coloured dark green in the image. First, dihydroxyacetone phosphate (or glycerone phosphate) from glycolysis is used by the cytosolic enzyme glycerol-3-phosphate dehydrogenase [NAD(+)] to synthesize sn-glycerol 3-phosphate. Second, the mitochondrial outer membrane enzyme glycerol-3-phosphate acyltransferase esterifies an acyl-group to the sn-1 position of sn-glycerol 3-phosphate to form 1-acyl-sn-glycerol 3-phosphate (lysophosphatidic acid or LPA). Third, the enzyme 1-acyl-sn-glycerol-3-phosphate acyltransferase converts LPA into phosphatidic acid (PA or 1,2-diacyl-sn-glycerol 3-phosphate) by esterifying an acyl-group to the sn-2 position of the glycerol backbone. PA is then transferred to the inner mitochondrial membrane to continue cardiolipin synthesis. Fourth, magnesium-dependent phosphatidate cytidylyltransferase catalyzes the conversion of PA into CDP-diacylglycerol. Fifth, CDP-diacylglycerol--glycerol-3-phosphate 3-phosphatidyltransferase synthesizes phosphatidylglycerophosphate (PGP). Sixth, phosphatidylglycerophosphatase and protein-tyrosine phosphatase dephosphorylates PGP to form phosphatidylglycerol (PG). Last, cardiolipin synthase catalyzes the synthesis of cardiolipin by transferring a phosphatidyl group from a second CDP-diacylglycerol to PG. It requires a divalent metal cation cofactor. Newly synthesized cardiolipins undergo remodeling, a process carried out by the enzyme tafazzin. A mutated tafazzin gene disrupts this post-synthetic remodeling and causes Barth syndrome (BTHS), an X-linked human disease (PMID: 16973164). BTHS patients seem to lack acyl specificity and consequently, many potential cardiolipin species can exist (PMID: 16226238).

Reactions and transport
1. NADH + Dihydroxyacetone phosphate + Hydrogen Ion => NAD + Glycerol 3-phosphate; catalysed by Glycerol-3-phosphate dehydrogenase [NAD(+)], cytoplasmic (GPD1)
2. Isotridecanoyl-CoA + Glycerol 3-phosphate => Coenzyme A + LPA(i-13:0/0:0); catalysed by Glycerol-3-phosphate acyltransferase 1, mitochondrial (GPAM)
3. LPA(i-13:0/0:0) + Isononadecanoyl-CoA => Coenzyme A + PA(i-13:0/i-19:0); catalysed by 1-acyl-sn-glycerol-3-phosphate acyltransferase epsilon (AGPAT5)
4. Cytidine triphosphate + PA(i-13:0/i-19:0) => CDP-DG(i-13:0/i-19:0) + Pyrophosphate; catalysed by Phosphatidate cytidylyltransferase 2 (CDS2); EC 2.7.7.41
5. CDP-DG(i-13:0/i-19:0) + Glycerol 3-phosphate => PGP(i-13:0/i-19:0) + Cytidine monophosphate; catalysed by CDP-diacylglycerol--glycerol-3-phosphate 3-phosphatidyltransferase, mitochondrial (PGS1); EC 2.7.8.5
6. PGP(i-13:0/i-19:0) + Water => PG(i-13:0/i-19:0) + Phosphate; catalysed by Phosphatidylglycerophosphatase and protein-tyrosine phosphatase 1 (PTPMT1)
7. PG(i-13:0/i-19:0) + CDP-DG(i-17:0/i-12:0) => Cytidine monophosphate + CL(i-13:0/i-19:0/i-17:0/i-12:0); catalysed by Cardiolipin synthase (CRLS1)

Linked pathways
Glycolysis via Dihydroxyacetone phosphate

Proteins
Phosphatidate cytidylyltransferase 2 (CDS2, O95674); Cardiolipin synthase (CRLS1, Q9UJA2); CDP-diacylglycerol--glycerol-3-phosphate 3-phosphatidyltransferase, mitochondrial (PGS1, Q32NB8); Glycerol-3-phosphate acyltransferase 1, mitochondrial (GPAM, Q9HCL2); Glycerol-3-phosphate dehydrogenase [NAD(+)], cytoplasmic (GPD1, P21695); Phosphatidylglycerophosphatase and protein-tyrosine phosphatase 1 (PTPMT1, Q8WUK0); 1-acyl-sn-glycerol-3-phosphate acyltransferase epsilon (AGPAT5, Q9NUQ2)

Metabolites
CDP-DG(i-13:0/i-19:0); CDP-DG(i-17:0/i-12:0); CL(i-13:0/i-19:0/i-17:0/i-12:0); Coenzyme A; Cytidine monophosphate; Cytidine triphosphate; Dihydroxyacetone phosphate; Glycerol 3-phosphate; Hydrogen Ion; Isononadecanoyl-CoA; Isotridecanoyl-CoA; LPA(i-13:0/0:0); NAD; NADH; PA(i-13:0/i-19:0); PG(i-13:0/i-19:0); PGP(i-13:0/i-19:0); Phosphate; Pyrophosphate; Water

References
PMID 16678169, PMID 21173190, PMID 22409430, PMID 18238778, PMID 16460752, PMID 24549054, PMID 7772607, PMID 14702039, PMID 17974005